Pathway: Metabolic pathways - Corynebacterium diphtheriae CDCE 8392 (part 4 of 5)
KEGG pathway cdd01100
Organism: Corynebacterium diphtheriae CDCE 8392 (Prokaryotes > Bacteria > Actinomycetota > Corynebacterium)
The steps and any description are KEGG's general ones. This genome's genes are matched to them by orthology.

Guanine ribonucleotide degradation, GMP => Urate (module M00959, partly present):
Step 4: Xanthine <=> Urate. Reaction R02103 or R02107. No gene is listed for this step.

Further reactions:
  3-Oxohexanoyl-CoA <=> Butanoyl-CoA + Acetyl-CoA. Acetyl-CoA + Butanoyl-CoA <=> CoA + 3-Oxohexanoyl-CoA (R01177, EC 2.3.1.9). Catalysed by acetyl-CoA C-acetyltransferase: fadA (CDCE8392_2030).
  Acetoacetyl-CoA <=> Acetyl-CoA. 2 Acetyl-CoA <=> CoA + Acetoacetyl-CoA (R00238, EC 2.3.1.9). Catalysed by acetyl-CoA C-acetyltransferase: fadA.
  Propenoyl-CoA <=> Propanoyl-CoA. Propanoyl-CoA + NADP+ <=> Propenoyl-CoA + NADPH + H+ (R00919, EC 1.3.1.-). Catalysed by acrylyl-CoA reductase (NADPH): CDCE8392_1706.
  (2S)-Ethylmalonyl-CoA <=> (2R)-Ethylmalonyl-CoA (R09979, EC 5.1.99.1). Catalysed by methylmalonyl-CoA/ethylmalonyl-CoA epimerase: CDCE8392_0962.
  2-Oxoglutarate <=> L-Glutamate. L-Glutamate + NADP+ + H2O <=> 2-Oxoglutarate + Ammonia + NADPH + H+ (R00248, EC 1.4.1.4). Catalysed by glutamate dehydrogenase (NADP+): gdh (CDCE8392_1455).
  D-Erythrose 4-phosphate + Glycerone phosphate <=> Sedoheptulose 1,7-bisphosphate. Sedoheptulose 1,7-bisphosphate <=> Glycerone phosphate + D-Erythrose 4-phosphate (R01829, EC 4.1.2.13). Catalysed by fructose-bisphosphate aldolase, class II: fda.
  5'-Methylthioadenosine <=> 5-Methylthio-D-ribose. 5'-Methylthioadenosine + H2O <=> Adenine + 5-Methylthio-D-ribose (R01401, EC 3.2.2.9). Catalysed by adenosylhomocysteine nucleosidase: CDCE8392_2039.
  5'-Methylthioadenosine <=> S-Methyl-5-thio-D-ribose 1-phosphate. 5'-Methylthioadenosine + Orthophosphate <=> Adenine + S-Methyl-5-thio-D-ribose 1-phosphate (R01402, EC 2.4.2.28). Catalysed by purine-nucleoside/S-methyl-5'-thioadenosine phosphorylase / adenosine deaminase: CDCE8392_1501.
  Cobalt-sirohydrochlorin <=> Cobalt-factor III. Cobalt-sirohydrochlorin + S-Adenosyl-L-methionine <=> Cobalt-factor III + S-Adenosyl-L-homocysteine (R05808, EC 2.1.1.151). Catalysed by precorrin-2 C20-methyltransferase / precorrin-3B C17-methyltransferase: cobIJ.
  Cobalt-precorrin 4 <=> Cobalt-precorrin 5A. Cobalt-precorrin 4 + S-Adenosyl-L-methionine <=> Cobalt-precorrin 5A + S-Adenosyl-L-homocysteine (R05810, EC 2.1.1.271). Catalysed by precorrin-4/cobalt-precorrin-4 C11-methyltransferase: cobM.
  Cobalt-precorrin 6 <=> Cobalt-dihydro-precorrin 6. Cobalt-precorrin 6 + NADH + H+ <=> Cobalt-dihydro-precorrin 6 + NAD+ (R05812, EC 1.3.1.106). Catalysed by precorrin-6A/cobalt-precorrin-6A reductase: cobK.
  Cobalt-dihydro-precorrin 6 <=> Cobalt-precorrin 7. Cobalt-dihydro-precorrin 6 + S-Adenosyl-L-methionine <=> Cobalt-precorrin 7 + S-Adenosyl-L-homocysteine + CO2 (R07774, EC 2.1.1.196). Catalysed by precorrin-6B C5,15-methyltransferase / cobalt-precorrin-6B C5,C15-methyltransferase: cobL.
  Cobalt-precorrin 7 <=> Cobalt-precorrin 8. Cobalt-precorrin 7 + S-Adenosyl-L-methionine <=> Cobalt-precorrin 8 + S-Adenosyl-L-homocysteine (R07775, EC 2.1.1.289). Catalysed by precorrin-6B C5,15-methyltransferase / cobalt-precorrin-6B C5,C15-methyltransferase: cobL.
  Cobalt-precorrin 8 <=> Cobyrinate (R05814, EC 5.4.99.60). Catalysed by precorrin-8X/cobalt-precorrin-8 methylmutase: cobH.
  Cobyrinate <=> Cob(II)yrinate a,c diamide. Cobyrinate + 2 L-Glutamine + 2 ATP + 2 H2O <=> Cob(II)yrinate a,c diamide + 2 L-Glutamate + 2 ADP + 2 Orthophosphate (R05815, EC 6.3.5.11). Catalysed by cobyrinic acid a,c-diamide synthase: CDCE8392_1407.
  Dolichyl phosphate D-mannose + [Protein]-L-serine <=> (Man)1 (Ser/Thr)1. Dolichyl phosphate D-mannose + [Protein]-L-serine <=> Dolichyl phosphate + G13027 (R07620, EC 2.4.1.109). Catalysed by dolichyl-phosphate-mannose-protein mannosyltransferase: CDCE8392_0780.
  5-Oxopentanoate <=> Glutarate. 5-Oxopentanoate + NAD+ + H2O <=> Glutarate + NADH + H+ (R02401, EC 1.2.1.20). Catalysed by succinate-semialdehyde dehydrogenase / glutarate-semialdehyde dehydrogenase: CDCE8392_0745, CDCE8392_2219.
  D-Glycerate <=> 2-Phospho-D-glycerate. D-Glycerate + ATP <=> 2-Phospho-D-glycerate + ADP (R08572, EC 2.7.1.165). Catalysed by glycerate 2-kinase: CDCE8392_1456.
  2-Phosphoglycolate <=> Glycolate. 2-Phosphoglycolate + H2O <=> Glycolate + Orthophosphate (R01334, EC 3.1.3.18). Catalysed by phosphoglycolate phosphatase: pgp (CDCE8392_1578).
  Glycine <=> Ammonia. Glycine + Tetrahydrofolate + NAD+ <=> 5,10-Methylenetetrahydrofolate + Ammonia + CO2 + NADH + H+ (R01221, EC 1.4.1.27). Catalysed by dihydrolipoyl dehydrogenase: lpd.
  2-Methoxy-6-all-trans-polyprenyl-1,4-benzoquinol <=> 5-Methoxy-2-methyl-3-(all-trans-polyprenyl)benzene-1,4-diol. S-Adenosyl-L-methionine + 2-Methoxy-6-all-trans-polyprenyl-1,4-benzoquinol <=> S-Adenosyl-L-homocysteine + 5-Methoxy-2-methyl-3-(all-trans-polyprenyl)benzene-1,4-diol (R09737, EC 2.1.1.201). Catalysed by demethylmenaquinone methyltransferase / 2-methoxy-6-polyprenyl-1,4-benzoquinol methylase: ubiE.
  UDP-glucose <=> UDP-glucuronate. UDP-glucose + H2O + 2 NAD+ <=> UDP-glucuronate + 2 NADH + 2 H+ (R00286, EC 1.1.1.22). Catalysed by UDPglucose 6-dehydrogenase: CDCE8392_2050.
  D-Xylulose <=> D-Xylulose 5-phosphate. ATP + D-Xylulose <=> ADP + D-Xylulose 5-phosphate (R01639, EC 2.7.1.17). Catalysed by xylulokinase: CDCE8392_1644.
  Nicotinate D-ribonucleotide <=> Deamino-NAD+. ATP + Nicotinate D-ribonucleotide <=> Diphosphate + Deamino-NAD+ (R03005, EC 2.7.7.18). Catalysed by nicotinate-nucleotide adenylyltransferase: nadD (CDCE8392_1671).
  Deamino-NAD+ <=> NAD+. ATP + Deamino-NAD+ + Ammonia <=> AMP + Diphosphate + NAD+ (R00189, EC 6.3.1.5). Catalysed by NAD+ synthase: nadE (CDCE8392_1746).
  (Z)-But-2-ene-1,2,3-tricarboxylate <=> (2S,3R)-3-Hydroxybutane-1,2,3-tricarboxylate. (2S,3R)-3-Hydroxybutane-1,2,3-tricarboxylate <=> (Z)-But-2-ene-1,2,3-tricarboxylate + H2O (R04425, EC 4.2.1.99). Catalysed by aconitate hydratase A / 2-methylisocitrate dehydratase: acn.
  L-Leucine <=> 4-Methyl-2-oxopentanoate. L-Leucine + 2-Oxoglutarate <=> 4-Methyl-2-oxopentanoate + L-Glutamate (R01090, EC 2.6.1.42). Catalysed by branched-chain amino acid aminotransferase: ilvE.
  Pyruvate <=> L-Alanine. L-Alanine + 2-Oxoglutarate <=> Pyruvate + L-Glutamate (R00258, EC 2.6.1.2). Catalysed by alanine-synthesizing transaminase: alaT (CDCE8392_2045).
  Anthraniloyl-CoA <=> 2-Methylquinolin-4-ol. Anthraniloyl-CoA + 2 Malonyl-CoA <=> 2-Methylquinolin-4-ol + 3 CO2 + 3 CoA (R12049, EC 2.3.1.-). Catalysed by acyl carrier protein: acpM (CDCE8392_1588).
  Indoleglycerol phosphate <=> Indole. Indoleglycerol phosphate <=> Indole + D-Glyceraldehyde 3-phosphate (R02340, EC 4.2.1.20). Catalysed by tryptophan synthase alpha chain: trpA; tryptophan synthase beta chain: trpB1, trpB2.
  5,10-Methylenetetrahydrofolate <=> 5-Methyltetrahydrofolate. 5-Methyltetrahydrofolate + NAD+ <=> 5,10-Methylenetetrahydrofolate + NADH + H+ (R07168, EC 1.5.1.54). Catalysed by methylenetetrahydrofolate reductase (NADH): metF (CDCE8392_1518).
  2-Oxo-3-hydroxy-4-phosphobutanoate <=> O-Phospho-4-hydroxy-L-threonine. O-Phospho-4-hydroxy-L-threonine + 2-Oxoglutarate <=> 2-Oxo-3-hydroxy-4-phosphobutanoate + L-Glutamate (R05085, EC 2.6.1.52). Catalysed by phosphoserine aminotransferase: serC.
  Thiamin monophosphate <=> Thiamine. Thiamin monophosphate + H2O <=> Thiamine + Orthophosphate (R02135, EC 3.1.3.100). Catalysed by ribosome biogenesis GTPase / thiamine phosphate phosphatase: CDCE8392_0653.
  L-Threonine <=> 2-Oxobutanoate. L-Threonine <=> 2-Oxobutanoate + Ammonia (R00996, EC 4.3.1.19). Catalysed by threonine dehydratase: ilvA (CDCE8392_1487).
  Pimelate <=> Pimeloyl-CoA. ATP + Pimelate + CoA <=> AMP + Diphosphate + Pimeloyl-CoA (R03209, EC 6.2.1.14). Catalysed by 6-carboxyhexanoate--CoA ligase: CDCE8392_1298.
  S-Adenosyl-L-homocysteine <=> S-Ribosyl-L-homocysteine. S-Adenosyl-L-homocysteine + H2O <=> S-Ribosyl-L-homocysteine + Adenine (R00194, EC 3.2.2.9). Catalysed by adenosylhomocysteine nucleosidase: CDCE8392_2039.
  Ammonia <=> L-Glutamine. ATP + L-Glutamate + Ammonia <=> ADP + Orthophosphate + L-Glutamine (R00253, EC 6.3.1.2). Catalysed by glutamine synthetase: glnA1 (CDCE8392_1550), glnA2 (CDCE8392_1564).
  (2R)-3-Sulfolactate <=> 3-Sulfopyruvate. (2R)-3-Sulfolactate + NAD+ <=> 3-Sulfopyruvate + NADH + H+ (R07136, EC 1.1.1.37). Catalysed by malate dehydrogenase: mdh.
  Ascorbate <=> L-Ascorbate 6-phosphate. Protein N(pi)-phospho-L-histidine + Ascorbate <=> Protein histidine + L-Ascorbate 6-phosphate (R07671, EC 2.7.1.194). Catalysed by ascorbate PTS system EIIA or EIIAB component: CDCE8392_2220; ascorbate PTS system EIIC component: ulaA (CDCE8392_2221).
  GTP <=> (8S)-3',8-Cyclo-7,8-dihydroguanosine 5'-triphosphate. GTP + S-Adenosyl-L-methionine + Reduced acceptor <=> (8S)-3',8-Cyclo-7,8-dihydroguanosine 5'-triphosphate + 5'-Deoxyadenosine + L-Methionine + Acceptor (R09394, EC 4.1.99.22). Catalysed by GTP 3',8-cyclase: moaA (CDCE8392_0458).
  (8S)-3',8-Cyclo-7,8-dihydroguanosine 5'-triphosphate <=> Precursor Z. (8S)-3',8-Cyclo-7,8-dihydroguanosine 5'-triphosphate + H2O <=> Precursor Z + Diphosphate (R11372, EC 4.6.1.17). Catalysed by cyclic pyranopterin monophosphate synthase: moaC (CDCE8392_0456).
  Adenylated molybdopterin <=> Molybdoenzyme molybdenum cofactor. Adenylated molybdopterin + Molybdate <=> Molybdoenzyme molybdenum cofactor + AMP + H2O (R09735, EC 2.10.1.1). Catalysed by molybdopterin molybdotransferase: moeA2 (CDCE8392_0457), moeA1 (CDCE8392_0775).
  L-Serine <=> Pyruvate. L-Serine <=> Pyruvate + Ammonia (R00220, EC 4.3.1.17, 4.3.1.19). Catalysed by L-serine dehydratase: sdaA (CDCE8392_0440), sdaB (CDCE8392_1260); threonine dehydratase: ilvA.
  8-Amino-7-(carboxyamino)nonanoate <=> Dethiobiotin. 8-Amino-7-(carboxyamino)nonanoate + ATP <=> Dethiobiotin + ADP + Orthophosphate (R12934, EC 6.3.3.3). Catalysed by dethiobiotin synthetase: bioD1, bioD.
  L-Glutamate + L-Cysteine <=> gamma-L-Glutamyl-L-cysteine. ATP + L-Glutamate + L-Cysteine <=> ADP + Orthophosphate + gamma-L-Glutamyl-L-cysteine (R00894, EC 6.3.2.2). Catalysed by glutamate---cysteine ligase / carboxylate-amine ligase: CDCE8392_1917.
  1D-myo-Inositol 3-phosphate <=> myo-Inositol. 1D-myo-Inositol 3-phosphate + H2O <=> myo-Inositol + Orthophosphate (R01187, EC 3.1.3.25). Catalysed by myo-inositol-1(or 4)-monophosphatase: suhB (CDCE8392_1321), impA (CDCE8392_1467).
  Dihydrolipoylprotein <=> Lipoylprotein. Dihydrolipoylprotein + NAD+ <=> Lipoylprotein + NADH + H+ (R03815, EC 1.8.1.4). Catalysed by dihydrolipoyl dehydrogenase: lpd.
  1-Acyl-sn-glycerol 3-phosphate <=> Phosphatidate. Phosphatidate + CoA <=> 1-Acyl-sn-glycerol 3-phosphate + Acyl-CoA (R02241, EC 2.3.1.51). Catalysed by 1-acyl-sn-glycerol-3-phosphate acyltransferase: plsC (CDCE8392_1525).
  1,2-Diacyl-sn-glycerol <=> Triacylglycerol. Triacylglycerol + CoA <=> 1,2-Diacyl-sn-glycerol + Acyl-CoA (R02251, EC 2.3.1.20). Catalysed by diacylglycerol O-acyltransferase / trehalose O-mycolyltransferase / mycolyltransferase Ag85: cmtB.
  Succinate semialdehyde <=> Succinate. Succinate semialdehyde + NAD+ + H2O <=> Succinate + NADH + H+ (R00713, EC 1.2.1.16). Catalysed by succinate-semialdehyde dehydrogenase / glutarate-semialdehyde dehydrogenase: CDCE8392_0745, CDCE8392_2219.
  Succinate semialdehyde <=> Succinate. Succinate semialdehyde + NADP+ + H2O <=> Succinate + NADPH + H+ (R00714, EC 1.2.1.16, 1.2.1.79). Catalysed by succinate-semialdehyde dehydrogenase / glutarate-semialdehyde dehydrogenase: CDCE8392_0745, CDCE8392_2219.
  Phosphatidate <=> CDP-diacylglycerol. CTP + Phosphatidate <=> Diphosphate + CDP-diacylglycerol (R01799, EC 2.7.7.41). Catalysed by phosphatidate cytidylyltransferase: cdsA (CDCE8392_1423).
  Fe-coproporphyrin III <=> Heme. Fe-coproporphyrin III + 2 S-Adenosyl-L-methionine <=> Heme + 2 CO2 + 2 5'-Deoxyadenosine + 2 L-Methionine (R12002, EC 1.3.98.6). Catalysed by AdoMet-dependent heme synthase: CDCE8392_1055.
  L-Arogenate <=> L-Phenylalanine. L-Arogenate <=> L-Phenylalanine + H2O + CO2 (R00691, EC 4.2.1.51). Catalysed by prephenate dehydratase: pheA.
  Nitrate <=> Nitrite. Nitrate + Hydroquinone <=> Nitrite + Quinone + H2O (R09497, EC 1.7.5.1). Catalysed by nitrate reductase / nitrite oxidoreductase, alpha subunit: narG; nitrate reductase / nitrite oxidoreductase, beta subunit: narH; nitrate reductase gamma subunit: narI.
  UDP-alpha-D-galactose <=> UDP-alpha-D-galactofuranose (R00505, EC 5.4.99.9). Catalysed by UDP-galactopyranose mutase: glf (CDCE8392_2107).
  Hexadecanoic acid <=> Palmitoyl-CoA. ATP + Hexadecanoic acid + CoA <=> AMP + Palmitoyl-CoA + Diphosphate (R01280, EC 6.2.1.3). Catalysed by long-chain-fatty-acid---CoA ligase: fadD6 (CDCE8392_0336), fadD7 (CDCE8392_0337).
  D-Ribose 5-phosphate <=> 5-Phospho-alpha-D-ribose 1-diphosphate. ATP + D-Ribose 5-phosphate <=> AMP + 5-Phospho-alpha-D-ribose 1-diphosphate (R01049, EC 2.7.6.1). Catalysed by ribose-phosphate pyrophosphokinase: prsA (CDCE8392_0810).
  D-Ribose 5-phosphate + D-Glyceraldehyde 3-phosphate + L-Glutamine <=> Pyridoxal phosphate. D-Ribose 5-phosphate + D-Glyceraldehyde 3-phosphate + L-Glutamine <=> Pyridoxal phosphate + L-Glutamate + 3 H2O + Orthophosphate (R10089, EC 4.3.3.6). Catalysed by pyridoxal 5'-phosphate synthase pdxS subunit: pdxS (CDCE8392_0182); pyridoxal 5'-phosphate synthase pdxT subunit: pdxT (CDCE8392_0183).
  2-Oxoadipate <=> Glutaryl-CoA. 2-Oxoadipate + CoA + NAD+ <=> Glutaryl-CoA + CO2 + NADH + H+ (R01933, EC 1.2.1.-). Catalysed by dihydrolipoyl dehydrogenase: lpd.
  Malonyl-[acyl-carrier protein] + Hexadecanoyl-[acp] <=> 3-Oxostearoyl-[acp]. Hexadecanoyl-[acp] + Malonyl-[acyl-carrier protein] <=> 3-Oxostearoyl-[acp] + Acyl-carrier protein + CO2 (R07762, EC 2.3.1.-). Catalysed by fatty acid synthase, bacteria type: fas.
  3-Oxostearoyl-[acp] <=> (3R)-3-Hydroxyoctadecanoyl-[acyl-carrier protein]. 3-Oxostearoyl-[acp] + NADPH + H+ <=> (3R)-3-Hydroxyoctadecanoyl-[acyl-carrier protein] + NADP+ (R07763, EC 2.3.1.-). Catalysed by fatty acid synthase, bacteria type: fas.
  (3R)-3-Hydroxyoctadecanoyl-[acyl-carrier protein] <=> (2E)-Octadecenoyl-[acp]. (3R)-3-Hydroxyoctadecanoyl-[acyl-carrier protein] <=> (2E)-Octadecenoyl-[acp] + H2O (R07764, EC 2.3.1.-). Catalysed by fatty acid synthase, bacteria type: fas.
  (2E)-Octadecenoyl-[acp] <=> Octadecanoyl-[acyl-carrier protein]. (2E)-Octadecenoyl-[acp] + NADH + H+ <=> Octadecanoyl-[acyl-carrier protein] + NAD+ (R07765, EC 2.3.1.-). Catalysed by fatty acid synthase, bacteria type: fas.
  Retinol <=> Retinal. Retinol + NAD+ <=> Retinal + NADH + H+ (R02124, EC 1.1.1.1). Catalysed by alcohol dehydrogenase, propanol-preferring: adhA (CDCE8392_2008).
  CoA <=> Acyl-carrier protein. CoA + Apo-[acyl-carrier protein] <=> Adenosine 3',5'-bisphosphate + Acyl-carrier protein (R01625, EC 2.7.8.7). Catalysed by holo-[acyl-carrier protein] synthase: acpS (CDCE8392_1717); enterobactin synthetase component D / holo-[acyl-carrier protein] synthase: pptA (CDCE8392_1391).
  Acyl-carrier protein <=> Pantetheine 4'-phosphate. Acyl-carrier protein + H2O <=> Pantetheine 4'-phosphate + Apo-[acyl-carrier protein] (R01623, EC 3.1.4.14). Catalysed by [acyl-carrier-protein] phosphodiesterase: CDCE8392_1392.
  Hexadecanoyl-[acp] <=> Palmitoyl-CoA. Hexadecanoyl-[acp] + CoA <=> Palmitoyl-CoA + Acyl-carrier protein (R10700, EC 2.3.1.-). Catalysed by fatty acid synthase, bacteria type: fas.
  Acetyl-CoA <=> Malonyl-CoA. Malonyl-CoA + Pyruvate <=> Acetyl-CoA + Oxaloacetate (R00353, EC 2.1.3.1). Catalysed by methylmalonyl-CoA carboxyltransferase 5S subunit: pycB (CDCE8392_0687); methylmalonyl-CoA carboxyltransferase 12S subunit: accD2 (CDCE8392_0688), CDCE8392_0689; methylmalonyl-CoA carboxyltransferase 1.3S subunit: CDCE8392_0690.
  Propanoyl-CoA <=> Propanoyl phosphate. Propanoyl-CoA + Orthophosphate <=> Propanoyl phosphate + CoA (R00921, EC 2.3.1.8). Catalysed by phosphate acetyltransferase: pta.
  Propanoyl-CoA <=> (S)-Methylmalonyl-CoA. (S)-Methylmalonyl-CoA + Pyruvate <=> Propanoyl-CoA + Oxaloacetate (R00930, EC 2.1.3.1). Catalysed by methylmalonyl-CoA carboxyltransferase 5S subunit: pycB.
  Fumarate <=> L-Aspartate. L-Aspartate <=> Fumarate + Ammonia (R00490, EC 4.3.1.1). Catalysed by aspartate ammonia-lyase: aspA (CDCE8392_1154).
  L-Glutamate <=> L-Glutamine. L-Glutamine + H2O <=> L-Glutamate + Ammonia (R00256, EC 6.3.5.5). Catalysed by carbamoyl-phosphate synthase large subunit: carB; carbamoyl-phosphate synthase small subunit: carA.
  L-Glutamate <=> D-Glutamate (R00260, EC 5.1.1.3). Catalysed by glutamate racemase: murI (CDCE8392_1725).
  Pyridoxine <=> Pyridoxine phosphate. ATP + Pyridoxine <=> ADP + Pyridoxine phosphate (R01909, EC 2.7.1.35). Catalysed by pyridoxine kinase: CDCE8392_1611.
  Acetaldehyde <=> Acetate. Acetaldehyde + NADP+ + H2O <=> Acetate + NADPH + H+ (R00711, EC 1.2.1.-). Catalysed by aldehyde dehydrogenase: aldA (CDCE8392_2009).
  Acetyl phosphate <=> Acetate. Acetyl phosphate + H2O <=> Acetate + Orthophosphate (R00317, EC 3.6.1.7). Catalysed by acylphosphatase: CDCE8392_1449.
  Pyruvate <=> Acetyl-CoA. Pyruvate + CoA + NAD+ <=> Acetyl-CoA + CO2 + NADH + H+ (R00209, EC 1.2.1.104). Catalysed by pyruvate dehydrogenase E1 component: aceE (CDCE8392_1583); dihydrolipoyl dehydrogenase: lpd; pyruvate dehydrogenase E2 component (dihydrolipoyllysine-residue acetyltransferase): sucB (CDCE8392_1545).
  Pyruvate <=> Acetyl-CoA. Acetyl-CoA + Formate <=> CoA + Pyruvate (R00212, EC 2.3.1.54). Catalysed by formate C-acetyltransferase: pflB (CDCE8392_0331).
  Pyruvate <=> (S)-Lactate. (S)-Lactate + NAD+ <=> Pyruvate + NADH + H+ (R00703, EC 1.1.1.27). Catalysed by L-lactate dehydrogenase: ldh1 (CDCE8392_0378), CDCE8392_2146.
  Pyruvate <=> L-Cysteine. L-Cysteine + H2O <=> Hydrogen sulfide + Pyruvate + Ammonia (R00782, EC 4.4.1.13). Catalysed by cysteine-S-conjugate beta-lyase: aecD.
  L-Cystine <=> Thiocysteine. L-Cystine + H2O <=> Pyruvate + Ammonia + Thiocysteine (R02408, EC 4.4.1.13). Catalysed by cysteine-S-conjugate beta-lyase: aecD.
  D-Alanine <=> D-Alanyl-D-alanine. ATP + 2 D-Alanine <=> ADP + Orthophosphate + D-Alanyl-D-alanine (R01150, EC 6.3.2.4). Catalysed by D-alanine-D-alanine ligase: ddl (CDCE8392_1033).
  Pyruvate <=> Mercaptopyruvate. Mercaptopyruvate + Thioredoxin <=> Hydrogen sulfide + Pyruvate + Thioredoxin disulfide (R03105, EC 2.8.1.2). Catalysed by thiosulfate/3-mercaptopyruvate sulfurtransferase: sseA (CDCE8392_0598), sseC (CDCE8392_1174), sseB (CDCE8392_1993).
  Pyruvate <=> Acetate. Pyruvate + Ubiquinone + H2O <=> Acetate + Ubiquinol + CO2 (R03145, EC 1.2.5.1). Catalysed by pyruvate dehydrogenase (quinone): CDCE8392_1831.
  L-Cysteine + [Enzyme]-cysteine <=> [Enzyme]-S-sulfanylcysteine. [Enzyme]-cysteine + L-Cysteine <=> [Enzyme]-S-sulfanylcysteine + L-Alanine (R07460, EC 2.8.1.7). Catalysed by cysteine desulfurase: iscS (CDCE8392_0978).
  Phosphoenolpyruvate <=> Pyruvate. Nucleoside triphosphate + Pyruvate <=> NDP + Phosphoenolpyruvate (R02320, EC 2.7.1.40). Catalysed by pyruvate kinase: pyk.
  2-Oxoglutarate <=> Succinyl-CoA. 2-Oxoglutarate + CoA + NAD+ <=> Succinyl-CoA + CO2 + NADH + H+ (R08549, EC 1.2.1.105). Catalysed by dihydrolipoyl dehydrogenase: lpd; multifunctional 2-oxoglutarate metabolism enzyme: sucA.
  D-Fructose 6-phosphate <=> D-Fructose 1,6-bisphosphate. Diphosphate + D-Fructose 6-phosphate <=> Orthophosphate + D-Fructose 1,6-bisphosphate (R00764, EC 2.7.1.90). Catalysed by ATP-dependent phosphofructokinase / diphosphate-dependent phosphofructokinase: pfkA.
  GTP <=> Guanosine 3'-diphosphate 5'-triphosphate. ATP + GTP <=> AMP + Guanosine 3'-diphosphate 5'-triphosphate (R00429, EC 2.7.6.5). Catalysed by GTP diphosphokinase / guanosine-3',5'-bis(diphosphate) 3'-diphosphatase: rel (CDCE8392_1267).
  Guanosine 3'-diphosphate 5'-triphosphate <=> Guanosine 3',5'-bis(diphosphate). Guanosine 3'-diphosphate 5'-triphosphate + H2O <=> Guanosine 3',5'-bis(diphosphate) + Orthophosphate (R03409, EC 3.6.1.11, 3.6.1.40). Catalysed by exopolyphosphatase / guanosine-5'-triphosphate,3'-diphosphate pyrophosphatase: CDCE8392_0343, ppx2 (CDCE8392_0827).
  Guanosine 3',5'-bis(diphosphate) <=> GDP. Guanosine 3',5'-bis(diphosphate) + H2O <=> GDP + Diphosphate (R00336, EC 3.1.7.2). Catalysed by GTP diphosphokinase / guanosine-3',5'-bis(diphosphate) 3'-diphosphatase: rel.
  GDP <=> GTP. GTP + Pyruvate <=> GDP + Phosphoenolpyruvate (R00430, EC 2.7.1.40). Catalysed by pyruvate kinase: pyk.
  GTP <=> 3',5'-Cyclic GMP. GTP <=> 3',5'-Cyclic GMP + Diphosphate (R00434, EC 4.6.1.1). Catalysed by adenylate cyclase: cya (CDCE8392_0288).
  Guanosine <=> Guanine. Guanosine + H2O <=> Guanine + D-Ribose (R01677, EC 3.2.2.1). Catalysed by purine nucleosidase: CDCE8392_2228.
  Guanine <=> GMP. GMP + Diphosphate <=> Guanine + 5-Phospho-alpha-D-ribose 1-diphosphate (R01229, EC 2.4.2.8). Catalysed by hypoxanthine phosphoribosyltransferase: hpt (CDCE8392_1886).
  Xanthosine <=> Xanthine. Xanthosine + H2O <=> Xanthine + D-Ribose (R02143, EC 3.2.2.1). Catalysed by purine nucleosidase: CDCE8392_2228.
  Xanthine <=> Xanthosine 5'-phosphate. Xanthosine 5'-phosphate + Diphosphate <=> Xanthine + 5-Phospho-alpha-D-ribose 1-diphosphate (R02142, EC 2.4.2.8). Catalysed by hypoxanthine phosphoribosyltransferase: hpt.
  Xanthosine 5'-phosphate <=> Xanthosine. Xanthosine 5'-phosphate + H2O <=> Xanthosine + Orthophosphate (R02719, EC 3.1.3.5). Catalysed by 5'-nucleotidase: CDCE8392_1589.
  Xanthosine <=> Xanthine. Xanthosine + Orthophosphate <=> Xanthine + alpha-D-Ribose 1-phosphate (R02297, EC 2.4.2.1). Catalysed by purine-nucleoside phosphorylase: deoD.
  dGTP <=> dGMP. dGTP + H2O <=> dGMP + Diphosphate (R01855, EC 3.6.1.-). Catalysed by XTP/dITP diphosphohydrolase: CDCE8392_1722.
  dGTP <=> Deoxyguanosine. dGTP + H2O <=> Deoxyguanosine + Triphosphate (R01856, EC 3.1.5.1). Catalysed by dGTPase: dgt (CDCE8392_1599).
  Deoxyguanosine <=> dGMP. dGMP + H2O <=> Deoxyguanosine + Orthophosphate (R01968, EC 3.1.3.5). Catalysed by 5'-nucleotidase: CDCE8392_1589.
  Deoxyguanosine <=> Guanine. Deoxyguanosine + Orthophosphate <=> Guanine + 2-Deoxy-D-ribose 1-phosphate (R01969, EC 2.4.2.1). Catalysed by purine-nucleoside phosphorylase: deoD.
  GTP <=> dGTP. GTP + Formate <=> dGTP + CO2 + H2O (R11633, EC 1.1.98.6). Catalysed by ribonucleoside-triphosphate reductase (formate): CDCE8392_0415.
  Dihydrofolate <=> Folate. Dihydrofolate + NAD+ <=> Folate + NADH + H+ (R02235, EC 1.5.1.3). Catalysed by dihydrofolate reductase: CDCE8392_0736.
  Folate <=> Tetrahydrofolate. Tetrahydrofolate + 2 NAD+ <=> Folate + 2 NADH + 2 H+ (R00937, EC 1.5.1.3). Catalysed by dihydrofolate reductase: CDCE8392_0736.
  Folinic acid <=> 5,10-Methenyltetrahydrofolate. ATP + Folinic acid + H+ <=> ADP + Orthophosphate + 5,10-Methenyltetrahydrofolate (R02301, EC 6.3.3.2). Catalysed by 5-formyltetrahydrofolate cyclo-ligase: CDCE8392_0773.
  Tetrahydrofolate <=> 10-Formyltetrahydrofolate. L-Methionyl-tRNA + 10-Formyltetrahydrofolate <=> Tetrahydrofolate + N-Formylmethionyl-tRNA (R03940, EC 2.1.2.9). Catalysed by methionyl-tRNA formyltransferase: fxbA (CDCE8392_1225).
  Tetrahydrofolate <=> 5,10-Methenyltetrahydrofolate. 5'-Phosphoribosylglycinamide + 5,10-Methenyltetrahydrofolate + H2O <=> 5'-Phosphoribosyl-N-formylglycinamide + Tetrahydrofolate (R04326, EC 2.1.2.2). Catalysed by phosphoribosylglycinamide formyltransferase 1: purN.
  Folate <=> Tetrahydrofolate. Tetrahydrofolate + 2 NADP+ <=> Folate + 2 NADPH + 2 H+ (R00940, EC 1.5.1.3). Catalysed by dihydrofolate reductase: CDCE8392_0736.
  Dihydrofolate <=> Folate. Dihydrofolate + NADP+ <=> Folate + NADPH + H+ (R02236, EC 1.5.1.3). Catalysed by dihydrofolate reductase: CDCE8392_0736.
  L-Methionine <=> Methanethiol. O-Acetyl-L-homoserine + Methanethiol <=> L-Methionine + Acetate (R00651, EC 2.5.1.49). Catalysed by O-acetylhomoserine (thiol)-lyase: metY (CDCE8392_0578).
  Thiosulfate <=> Sulfite. Thiosulfate + Cyanide ion <=> Sulfite + Thiocyanate (R01931, EC 2.8.1.1). Catalysed by thiosulfate/3-mercaptopyruvate sulfurtransferase: sseA, sseC, sseB.
  Adenylyl sulfate <=> P1,P4-Bis(5'-adenosyl)tetraphosphate. Adenylyl sulfate + ATP <=> Sulfate + P1,P4-Bis(5'-adenosyl)tetraphosphate (R01618, EC 2.7.7.53). Catalysed by ATP adenylyltransferase: CDCE8392_1304.
  Adenosine <=> Adenine. Adenosine + H2O <=> Adenine + D-Ribose (R01245, EC 3.2.2.1). Catalysed by purine nucleosidase: CDCE8392_2228.
  Adenosine <=> Adenine. Adenosine + Orthophosphate <=> Adenine + alpha-D-Ribose 1-phosphate (R01561, EC 2.4.2.1). Catalysed by purine-nucleoside phosphorylase: deoD; purine-nucleoside/S-methyl-5'-thioadenosine phosphorylase / adenosine deaminase: CDCE8392_1501.
  AMP <=> Adenine. AMP + Diphosphate <=> Adenine + 5-Phospho-alpha-D-ribose 1-diphosphate (R00190, EC 2.4.2.7). Catalysed by adenine phosphoribosyltransferase: apt (CDCE8392_1268).
  P1,P4-Bis(5'-adenosyl)tetraphosphate <=> ADP. ADP + ATP <=> Orthophosphate + P1,P4-Bis(5'-adenosyl)tetraphosphate (R00126, EC 2.7.7.53). Catalysed by ATP adenylyltransferase: CDCE8392_1304.
  ATP <=> 3',5'-Cyclic AMP. ATP <=> 3',5'-Cyclic AMP + Diphosphate (R00089, EC 4.6.1.1). Catalysed by adenylate cyclase: cya.
  dATP <=> dADP. dATP + Pyruvate <=> dADP + Phosphoenolpyruvate (R01138, EC 2.7.1.40). Catalysed by pyruvate kinase: pyk.
  dADP <=> dAMP. ATP + dAMP <=> ADP + dADP (R01547, EC 2.7.4.3). Catalysed by adenylate kinase: adk.
  dAMP <=> Deoxyadenosine. dAMP + H2O <=> Deoxyadenosine + Orthophosphate (R02088, EC 3.1.3.5). Catalysed by 5'-nucleotidase: CDCE8392_1589.
  Deoxyadenosine <=> Deoxyinosine. Deoxyadenosine + H2O <=> Deoxyinosine + Ammonia (R02556, EC 3.5.4.4). Catalysed by adenosine deaminase: CDCE8392_0586.
  Deoxyadenosine <=> Adenine. Deoxyadenosine + Orthophosphate <=> Adenine + 2-Deoxy-D-ribose 1-phosphate (R02557, EC 2.4.2.1). Catalysed by purine-nucleoside phosphorylase: deoD.
  ATP <=> dATP. ATP + Formate <=> dATP + CO2 + H2O (R11634, EC 1.1.98.6). Catalysed by ribonucleoside-triphosphate reductase (formate): CDCE8392_0415.
  Methanesulfonic acid <=> Sulfite. Methanesulfonic acid + Reduced FMN + Oxygen <=> FMN + Sulfite + H2O + Formaldehyde (R10206, EC 1.14.14.34, 1.14.14.5). Catalysed by FMN reductase: CDCE8392_1355.
  Cob(I)yrinate a,c diamide <=> Adenosyl cobyrinate a,c diamide. Cob(I)yrinate a,c diamide + ATP <=> Adenosyl cobyrinate a,c diamide + Triphosphate (R05220, EC 2.5.1.17). Catalysed by cob(I)alamin adenosyltransferase: CDCE8392_1761; cob(I)alamin adenosyltransferase: CDCE8392_1408.
  1-(5'-Phosphoribosyl)-5-amino-4-imidazolecarboxamide <=> 5-Amino-4-imidazolecarboxyamide. 1-(5'-Phosphoribosyl)-5-amino-4-imidazolecarboxamide + Diphosphate <=> 5-Amino-4-imidazolecarboxyamide + 5-Phospho-alpha-D-ribose 1-diphosphate (R04378, EC 2.4.2.7). Catalysed by adenine phosphoribosyltransferase: apt.
  Inosine <=> Hypoxanthine. Inosine + H2O <=> Hypoxanthine + D-Ribose (R01770, EC 3.2.2.1, 3.2.2.2). Catalysed by purine nucleosidase: CDCE8392_2228; inosine/uridine nucleosidase: iunH (CDCE8392_1651).
  Hypoxanthine <=> Deoxyinosine. Deoxyinosine + Orthophosphate <=> Hypoxanthine + 2-Deoxy-D-ribose 1-phosphate (R02748, EC 2.4.2.1). Catalysed by purine-nucleoside phosphorylase: deoD.
  IMP <=> Hypoxanthine. IMP + Diphosphate <=> Hypoxanthine + 5-Phospho-alpha-D-ribose 1-diphosphate (R01132, EC 2.4.2.8). Catalysed by hypoxanthine phosphoribosyltransferase: hpt.
  Dimethylallyl diphosphate <=> tRNA containing 6-isopentenyladenosine. Dimethylallyl diphosphate + tRNA adenine <=> Diphosphate + tRNA containing 6-isopentenyladenosine (R01122, EC 2.5.1.75). Catalysed by tRNA dimethylallyltransferase: CDCE8392_1361.
  3-Methyl-2-oxobutanoic acid <=> L-Valine. L-Valine + Pyruvate <=> 3-Methyl-2-oxobutanoic acid + L-Alanine (R01215, EC 2.6.1.66). Catalysed by alanine-synthesizing transaminase: alaT.
  2-Oxobutanoate <=> Propanoyl-CoA. 2-Oxobutanoate + CoA <=> Propanoyl-CoA + Formate (R06987, EC 2.3.1.54). Catalysed by formate C-acetyltransferase: pflB.
  D-Fructose 1-phosphate <=> Glycerone phosphate. D-Fructose 1-phosphate <=> Glycerone phosphate + D-Glyceraldehyde (R02568, EC 4.1.2.13). Catalysed by fructose-bisphosphate aldolase, class II: fda.
  D-Fructose 1-phosphate <=> D-Fructose 1,6-bisphosphate. ATP + D-Fructose 1-phosphate <=> ADP + D-Fructose 1,6-bisphosphate (R13203, EC 2.7.1.56). Catalysed by 1-phosphofructokinase: fruK (CDCE8392_1349).
  alpha-D-Glucose <=> beta-D-Glucose (R01602, EC 5.1.3.3). Catalysed by aldose 1-epimerase: CDCE8392_0917.
  beta-D-Glucose <=> beta-D-Glucose 6-phosphate. ATP + beta-D-Glucose <=> ADP + beta-D-Glucose 6-phosphate (R01600, EC 2.7.1.2). Catalysed by glucokinase: CDCE8392_0465, glk.
  beta-D-Glucose <=> beta-D-Glucose 6-phosphate. Polyphosphate + beta-D-Glucose <=> Polyphosphate + beta-D-Glucose 6-phosphate (R02187, EC 2.7.1.63). Catalysed by polyphosphate glucokinase: ppgK.
  CTP <=> CMP. CTP + H2O <=> CMP + Diphosphate (R00515, EC 3.6.1.-). Catalysed by nucleoside triphosphate pyrophosphatase: maf (CDCE8392_0602).
  CMP <=> Cytidine. CMP + H2O <=> Cytidine + Orthophosphate (R00511, EC 3.1.3.5). Catalysed by 5'-nucleotidase: CDCE8392_1589.
  Cytidine <=> Uridine. Cytidine + H2O <=> Uridine + Ammonia (R01878, EC 3.5.4.5). Catalysed by cytidine deaminase: cdd (CDCE8392_1857).
  Uridine <=> Uracil. Uridine + H2O <=> Uracil + D-Ribose (R01080, EC 3.2.2.3). Catalysed by inosine/uridine nucleosidase: iunH.
  CDP <=> CMP. ATP + CMP <=> ADP + CDP (R00512, EC 2.7.4.25). Catalysed by CMP/dCMP kinase: cmk (CDCE8392_1097).
  dCTP <=> dUTP. dCTP + H2O <=> dUTP + Ammonia (R02325, EC 3.5.4.13). Catalysed by dCTP deaminase: dcd (CDCE8392_2051).
  dUDP <=> dUMP. ATP + dUMP <=> ADP + dUDP (R02098, EC 2.7.4.9). Catalysed by dTMP kinase: tmk.
  dUTP <=> UTP. UTP + Formate <=> dUTP + CO2 + H2O (R11635, EC 1.1.98.6). Catalysed by ribonucleoside-triphosphate reductase (formate): CDCE8392_0415.
  CTP <=> dCTP. CTP + Formate <=> dCTP + CO2 + H2O (R11636, EC 1.1.98.6). Catalysed by ribonucleoside-triphosphate reductase (formate): CDCE8392_0415.
  L-Serine <=> Dehydroalanine. L-Serine <=> Dehydroalanine + H2O (R00590, EC 4.3.1.17). Catalysed by L-serine dehydratase: sdaA, sdaB.
  L-Serine <=> 5,10-Methylenetetrahydromethanopterin. L-Serine + 5,6,7,8-Tetrahydromethanopterin <=> 5,10-Methylenetetrahydromethanopterin + Glycine + H2O (R09099, EC 2.1.2.1). Catalysed by glycine hydroxymethyltransferase: glyA.
  Chitobiose <=> N-Acetyl-D-glucosamine. Chitobiose + H2O <=> 2 N-Acetyl-D-glucosamine (R00022, EC 3.2.1.52). Catalysed by beta-N-acetylhexosaminidase: CDCE8392_2072.
  Uroporphyrinogen I <=> Coproporphyrinogen I. Uroporphyrinogen I <=> Coproporphyrinogen I + 4 CO2 (R04972, EC 4.1.1.37). Catalysed by uroporphyrinogen decarboxylase: hemE.
  Protoporphyrin <=> Magnesium protoporphyrin. ATP + Protoporphyrin + Magnesium cation + H2O <=> ADP + Orthophosphate + Magnesium protoporphyrin + 2 H+ (R03877, EC 6.6.1.1). Catalysed by magnesium chelatase subunit I: chlI2 (CDCE8392_1410).
